One subsystem of BF (cumbof/muODE), a genome-scale metabolic model of an organism or community that the file does not name: 3 reactions and 2 genes.

reaction | equation | compartment | EC | gene rule | PMID
precorrin-3B C17-methyltransferase | S-Adenosyl-L-methionine + Cobalt-precorrin 3 <-> S-Adenosyl-homocysteine + Cobalt-precorrin 4 | cytosol | 2.1.1.272 | - | -
S-adenosyl-L-methionine:cobalt-precorrin-5B (C1)-methyltransferase | S-Adenosyl-L-methionine + Cobalt-precorrin 5B <-> S-Adenosyl-homocysteine + Cobalt-precorrin 6 | cytosol | 2.1.1.195 | CR626927_1_2483 | -
cobyrinate:L-glutamine amido-ligase (ADP-forming) | 2 H2O + 2 ATP + 2 L-Glutamine + Cobyrinate -> 2 H+ + 2 ADP + 2 Phosphate + 2 L-Glutamate + Cob(II)yrinate diamide | cytosol | 6.3.5.11 | CR626927_1_2466 | -

Subsystem: cob(II)yrinate a,c-diamide biosynthesis I (early cobalt insertion)